Pathway: Ribosome - Nostoc sp. NIES-3756
KEGG pathway non03010
Organism: Nostoc sp. NIES-3756 (Prokaryotes > Bacteria > Cyanobacteriota > Nostoc)
Derived from the reference map by orthology, which does not show that the pathway is active here.
Class: Genetic Information Processing > Translation

## Genes
  NOS3756_13300: 16S ribosomal RNA [K01977]
  NOS3756_45850: 16S ribosomal RNA [K01977]
  NOS3756_49410: 16S ribosomal RNA [K01977]
  NOS3756_55640: 16S ribosomal RNA [K01977]
  NOS3756_13270: 23S ribosomal RNA [K01980]
  NOS3756_45880: 23S ribosomal RNA [K01980]
  NOS3756_49400: 23S ribosomal RNA [K01980]
  NOS3756_55610: 23S ribosomal RNA [K01980]
  NOS3756_13260: 5S ribosomal RNA [K01985]
  NOS3756_45890: 5S ribosomal RNA [K01985]
  NOS3756_49390: 5S ribosomal RNA [K01985]
  NOS3756_55600: 5S ribosomal RNA [K01985]
  NOS3756_13630: SSU ribosomal protein S1P [K02945]
  rps1 (NOS3756_20590): 30S ribosomal protein S1 [K02945]
  rpsB (NOS3756_13790): 30S ribosomal protein S2 [K02967]
  rpsC (NOS3756_12560): 30S ribosomal protein S3 [K02982]
  rpsD (NOS3756_50290): 30S ribosomal protein S4 [K02986]
  NOS3756_12460: 30S ribosomal protein S5 [K02988]
  rps6 (NOS3756_50410): 30S ribosomal protein S6 [K02990]
  NOS3756_08740: 30S ribosomal protein S7 [K02992]
  rps8 (NOS3756_12490): 30S ribosomal protein S8 [K02994]
  rpsI (NOS3756_12350): 30S ribosomal protein S9 [K02996]
  NOS3756_08710: 30S ribosomal protein S10 [K02946]
  NOS3756_12400: 30S ribosomal protein S11 [K02948]
  rpsL (NOS3756_08750): 30S ribosomal protein S12 [K02950]
  rpsM (NOS3756_12410): 30S ribosomal protein S13 [K02952]
  rpsN (NOS3756_03970): 30S ribosomal protein S14 [K02954]
  rpsO (NOS3756_02490): 30S ribosomal protein S15 [K02956]
  NOS3756_50930: 30S ribosomal protein S16 [K02959]
  rpsQ (NOS3756_12530): 30S ribosomal protein S17 [K02961]
  rpsR (NOS3756_01460): 30S ribosomal protein S18 [K02963]
  rps19 (NOS3756_12580): 30S ribosomal protein S19 [K02965]
  rpsT (NOS3756_14620): 30S ribosomal protein S20 [K02968]
  NOS3756_07310: 30S ribosomal protein S21 [K02970]
  NOS3756_21310: ribosomal protein S21 [K02970]
  NOS3756_32680: 30S ribosomal protein S21 [K02970]
  rps21 (NOS3756_50910): 30S ribosomal protein S21 [K02970]
  NOS3756_52150: ribosomal protein S21 [K02970]
  NOS3756_33180: hypothetical protein [K19032]
  rplA (NOS3756_54550): 50S ribosomal protein L1 [K02863]
  rplB (NOS3756_12590): 50S ribosomal protein L2 [K02886]
  rplC (NOS3756_12620): 50S ribosomal protein L3 [K02906]
  rpl4 (NOS3756_12610): 50S ribosomal protein L4 [K02926]
  rpl5 (NOS3756_12500): 50S ribosomal protein L5 [K02931]
  rplF (NOS3756_12480): 50S ribosomal protein L6 [K02933]
  rpl9 (NOS3756_21160): 50S ribosomal protein L9 [K02939]
  rplJ (NOS3756_54530): 50S ribosomal protein L10 [K02864]
  rplK (NOS3756_54560): 50S ribosomal protein L11 [K02867]
  NOS3756_54520: 50S ribosomal protein L7/L12 [K02935]
  rplM (NOS3756_12360): 50S ribosomal protein L13 [K02871]
  rplN (NOS3756_12520): 50S ribosomal protein L14 [K02874]
  NOS3756_12450: 50S ribosomal protein L15 [K02876]
  NOS3756_12550: 50S ribosomal protein L16 [K02878]
  rplQ (NOS3756_12380): 50S ribosomal protein L17 [K02879]
  rplR (NOS3756_12470): 50S ribosomal protein L18 [K02881]
  rplS (NOS3756_54590): 50S ribosomal protein L19 [K02884]
  rplT (NOS3756_15650): 50S ribosomal protein L20 [K02887]
  rpl21 (NOS3756_23430): 50S ribosomal protein L21 [K02888]
  rplV (NOS3756_12570): 50S ribosomal protein L22 [K02890]
  rplW (NOS3756_12600): 50S ribosomal protein L23 [K02892]
  rplX (NOS3756_12510): 50S ribosomal protein L24 [K02895]
  NOS3756_28520: 50S ribosomal protein L25 [K02897]
  NOS3756_23440: 50S ribosomal protein L27 [K02899]
  rpmB (NOS3756_42180): 50S ribosomal protein L28 [K02902]
  rpmC (NOS3756_12540): 50S ribosomal protein L29 [K02904]
  rpmE (NOS3756_12340): 50S ribosomal protein L31 [K02909]
  rpmF (NOS3756_42540): 50S ribosomal protein L32 [K02911]
  rpmI (NOS3756_15640): 50S ribosomal protein L35 [K02916]
